bin_101 (hariszaf/microbetag): Methionine Metabolism
Organism: an organism or community that the file does not name
14 reactions and 9 genes.
The model file names no subsystems; reactions are grouped by the subsystem or pathway that their identifiers have in BiGG, VMH, KEGG or MetaCyc, so a group may be only a fragment of its pathway.

1. Homoserine O trans acetylase, EC 2.3.1.31
   Acetyl-CoA + L-Homoserine -> O Acetyl L homoserine + CoA  (cytosol)
   Genes: bin_101_peg_1726

2. O acetylhomoserine  thiol  lyase, EC 2.5.1.49
   O Acetyl L homoserine + Hydrogen sulfide -> Acetate + H+ + L-Homocysteine  (cytosol)
   Genes: bin_101_peg_1726

3. Adenosylhomocysteinase, EC 3.3.1.1
   S-Adenosyl-L-homocysteine + H2O <-> Adenosine + L-Homocysteine  (cytosol)
   Genes: bin_101_peg_884

4. Homocysteine S-methyltransferase, EC 2.1.1.10
   S-Adenosyl-L-methionine + L-Homocysteine -> S-Adenosyl-L-homocysteine + H+ + L-Methionine  (cytosol)
   Genes: bin_101_peg_1221 or bin_101_peg_538

5. Methionine adenosyltransferase, EC 2.5.1.6
   ATP + H2O + L-Methionine -> S-Adenosyl-L-methionine + Phosphate + Diphosphate  (cytosol)
   Genes: bin_101_peg_1666

6. Methionine oxidation (spontaneous)
   Hydrogen peroxide + L-Methionine -> H2O + L-Methionine Sulfoxide  (cytosol)
   Genes: none (spontaneous)

7. L-methionine-S-oxide reductase, EC 1.8.4.13, 1.8.4.14
   L-Methionine Sulfoxide + Reduced thioredoxin -> H2O + L-Methionine + Oxidized thioredoxin  (cytosol)
   Genes: bin_101_peg_839

8. Methionine oxidation 2 (spontaneous)
   Hydrogen peroxide + L-Methionine -> H2O + L-methionine-R-sulfoxide  (cytosol)
   Genes: none (spontaneous)

9. L-methionine-R-sulfoxide reductase, EC 1.8.4.14
   L-methionine-R-sulfoxide + Reduced thioredoxin -> H2O + L-Methionine + Oxidized thioredoxin  (cytosol)
   Genes: bin_101_peg_839

10. MS_1
   L-Homocysteine + 5 Methyltetrahydropteroyltri L glutamate C25H36N8O12 <-> Tetrahydropteroyltri L glutamate C24H34N8O12 + L-Methionine  (cytosol)
   Genes: bin_101_peg_870

11. Methionine synthase, EC 2.1.1.13
   5-Methyltetrahydrofolate + L-Homocysteine -> H+ + L-Methionine + 5,6,7,8-Tetrahydrofolate  (cytosol)
   Genes: bin_101_peg_538 or bin_101_peg_78

12. O-succinylhomoserine lyase (H2S), EC 2.5.1.-, 2.5.1.48
   Hydrogen sulfide + O-Succinyl-L-homoserine <-> H+ + L-Homocysteine + Succinate  (cytosol)
   Genes: bin_101_peg_1726

13. O-succinylhomoserine lyase (L-cysteine), EC 2.5.1.48
   L-Cysteine + O-Succinyl-L-homoserine -> L-Cystathionine + H+ + Succinate  (cytosol)
   Genes: bin_101_peg_1726

14. Cystathionine b-lyase, EC 4.4.1.8
   L-Cystathionine + H2O -> L-Homocysteine + Ammonium + Pyruvate  (cytosol)
   Genes: bin_101_peg_1229

Genes: bin_101_peg_884, bin_101_peg_1726, bin_101_peg_1229, bin_101_peg_1221, bin_101_peg_538, bin_101_peg_1666, bin_101_peg_78, bin_101_peg_839, bin_101_peg_870